Cardiolipin Biosynthesis CL(10:0/14:1(11Z)/18:0/18:1(9Z)) (PW004374)

Organism: Saccharomyces cerevisiae S288C
Source: YMDB

Reactions of these enzymes among the pathway's metabolites
1. PA(10:0/14:1(11Z)) + Hydrogen Ion + Cytidine triphosphate => Pyrophosphate + CDP-DG(10:0/14:1(11Z)); enzyme: Phosphatidate cytidylyltransferase (CDS1), Phosphatidate cytidylyltransferase, mitochondrial (TAM41)
2. CDP-DG(10:0/14:1(11Z)) + Glycerol 3-phosphate => PGP(16:0/16:0) + Hydrogen Ion + Cytidine monophosphate; enzyme: CDP-diacylglycerol--glycerol-3-phosphate 3-phosphatidyltransferase (PGS1)
3. PGP(16:0/16:0) + water => phosphate + PG(16:0/16:0); enzyme: Phosphatidylglycerophosphatase GEP4, mitochondrial (GEP4)
4. PG(16:0/16:0) + CDP-DG(18:0/18:1(9Z)) => Cytidine monophosphate + Hydrogen Ion + CL(10:0/14:1(11Z)/18:0/18:1(9Z)); enzyme: Cardiolipin synthase (CRD1)
5. CL(10:0/14:1(11Z)/18:0/18:1(9Z)) => 1-MLCL(0:0/16:0/16:0/16:0); enzyme: Cld1p (N1P9W4)
6. 2-MLCL(16:0/16:0/16:0/0:0) => CL(10:0/14:1(11Z)/18:0/18:1(9Z)); enzyme: Taz1p (N1NWI7)

Proteins
Probable 1-acyl-sn-glycerol-3-phosphate acyltransferase (SLC1, YDL052C, P33333); Glycerol-3-phosphate O-acyltransferase 1 (GPT1, YBL011W, P32784); Glycerol-3-phosphate O-acyltransferase 2 (GPT2, YKR067W, P36148); Lysophospholipid acyltransferase (ALE1, YOR175C, Q08548); CDP-diacylglycerol--glycerol-3-phosphate 3-phosphatidyltransferase (PGS1, YCL004W, P25578); Phosphatidate cytidylyltransferase (CDS1, YBR029C, P38221); Cardiolipin synthase (CRD1, YDL142C, Q07560); Lipase 5 (TGL5, YOR081C, Q12043); Lipase 4 (TGL4, YKR089C, P36165); Phosphatidylglycerophosphatase GEP4, mitochondrial (GEP4, YHR100C, P38812); Taz1p (N1NWI7); Cld1p (N1P9W4); Mitochondrial distribution and morphology protein 35 (MDM35, YKL053C-A, O60200); Mitochondrial distribution and morphology protein 10 (MDM10, YAL010C, P18409); Maintenance of mitochondrial morphology protein 1 (MMM1, YLL006W, P41800); Mitochondrial distribution and morphology protein 34 (MDM34, YGL219C, P53083); Phosphatidate cytidylyltransferase, mitochondrial (TAM41, YGR046W, P53230); Protein UPS1, mitochondrial (UPS1, YLR193C, Q05776); Lysophosphatidic acid:oleoyl-CoA acyltransferase 1 (LOA1, YPR139C, Q06508); Mitochondrial distribution and morphology protein 12 (MDM12, YOL009C, Q92328)

Metabolites
Coenzyme A; Glycerol 3-phosphate; Pyrophosphate; LPA(16:0/0:0); Cytidine triphosphate; Palmityl-CoA; Dihydroxyacetone phosphate; Cytidine monophosphate; NADPH; NADP; hexadec-2-enoyl-CoA; palmitoyl-CoA; hydron; water; phosphate; PA(16:0/16:1(9Z)); CL(10:0/14:1(11Z)/18:0/18:1(9Z)); 1-MLCL(0:0/16:0/16:0/16:0); 2-MLCL(16:0/16:0/16:0/0:0); CDP-DG(10:0/14:1(11Z)); CDP-DG(18:0/18:1(9Z)); PA(10:0/14:1(11Z)); PGP(16:0/16:0); PG(16:0/16:0); Glycerone phosphate